# Fructose and mannose metabolism - Hydrogenophaga sp. BPS33
KEGG pathway hyn00051
Organism: Hydrogenophaga sp. BPS33 (Prokaryotes > Bacteria > Betaproteobacteria > Hydrogenophaga)
Genes are placed on KEGG's reference pathway by orthology. The organism may not use every step.
Class: Metabolism > Carbohydrate metabolism

[GDP-Man biosynthesis, Fru-6P => GDP-Man (module M01000, complete in this genome)]
1. D-Fructose 6-phosphate <=> D-Mannose 6-phosphate. D-Mannose 6-phosphate <=> D-Fructose 6-phosphate (R00772, EC 5.3.1.8). Catalysed by mannose-1-phosphate guanylyltransferase / mannose-6-phosphate isomerase: F9K07_09465.
2. D-Mannose 6-phosphate <=> D-Mannose 1-phosphate (R01818, EC 5.4.2.8). Catalysed by phosphomannomutase: F9K07_21810.
3. D-Mannose 1-phosphate => GDP-mannose. GTP + D-Mannose 1-phosphate <=> Diphosphate + GDP-mannose (R00885, EC 2.7.7.13). Catalysed by mannose-1-phosphate guanylyltransferase / mannose-6-phosphate isomerase: F9K07_09465.

[GDP-L-Fuc biosynthesis, GDP-Man => GDP-L-Fuc (module M01016, complete in this genome)]
1. GDP-mannose => GDP-4-dehydro-6-deoxy-D-mannose. GDP-mannose <=> GDP-4-dehydro-6-deoxy-D-mannose + H2O (R00888, EC 4.2.1.47). Catalysed by GDPmannose 4,6-dehydratase: gmd (F9K07_28470).
2. GDP-4-dehydro-6-deoxy-D-mannose => GDP-L-fucose. GDP-L-fucose + NADP+ <=> GDP-4-dehydro-6-deoxy-D-mannose + NADPH + H+ (R05692, EC 1.1.1.271). Catalysed by GDP-L-fucose synthase: F9K07_20795, F9K07_21005, F9K07_28465.

[Further reactions]
* D-Fructose 1,6-bisphosphate => D-Fructose 6-phosphate. D-Fructose 1,6-bisphosphate + H2O <=> D-Fructose 6-phosphate + Orthophosphate (R00762, EC 3.1.3.11). Catalysed by fructose-1,6-bisphosphatase I: F9K07_22550.
* D-Fructose 1,6-bisphosphate <=> D-Glyceraldehyde 3-phosphate. D-Fructose 1,6-bisphosphate <=> Glycerone phosphate + D-Glyceraldehyde 3-phosphate (R01068, EC 4.1.2.13). Catalysed by fructose-bisphosphate aldolase, class II: F9K07_03295.
* D-Glyceraldehyde 3-phosphate <=> Glycerone phosphate (R01015, EC 5.3.1.1). Catalysed by triosephosphate isomerase (TIM): F9K07_11270.
* D-Fructose 1-phosphate <=> Glycerone phosphate + D-Glyceraldehyde (R02568, EC 4.1.2.13). Catalysed by fructose-bisphosphate aldolase, class II: F9K07_03295.
* D-Mannose => D-Mannose 6-phosphate. Protein N(pi)-phospho-L-histidine + D-Mannose <=> Protein histidine + D-Mannose 6-phosphate (R02630, EC 2.7.1.191). Catalysed by mannose PTS system EIIA component: F9K07_02485.
* L-Rhamnonate => 2-Dehydro-3-deoxy-L-rhamnonate. L-Rhamnonate <=> 2-Dehydro-3-deoxy-L-rhamnonate + H2O (R03774, EC 4.2.1.90). Catalysed by L-rhamnonate dehydratase: F9K07_07135, F9K07_27355.
* L-Fuculose 1-phosphate => (S)-Lactaldehyde + Glycerone phosphate. L-Fuculose 1-phosphate <=> Glycerone phosphate + (S)-Lactaldehyde (R02262, EC 4.1.2.17). Catalysed by L-fuculose-phosphate aldolase: F9K07_19335.

[Modules complete in this genome]
* GDP-L-Fuc biosynthesis, GDP-Man => GDP-L-Fuc (M01016)
* GDP-Man biosynthesis, Fru-6P => GDP-Man (M01000)
